Riboflavin metabolism in Moraxella ovis
Subsystem of KBase model GCF_001636015.1, a genome-scale metabolic model of Moraxella ovis. It holds 9 reactions and 6 genes.
The model file names no subsystems; reactions are grouped by the subsystem or pathway that their identifiers have in BiGG, VMH, KEGG or MetaCyc, so a group may be only a fragment of its pathway.

1. D-ribulose 5-phosphate formate-lyase (L-3,4-dihydroxybutan-2-one 4-phosphate-forming) (rxn05040_c0), EC 4.1.99.12
   D-Ribulose5-phosphate → Formate + H+ + 3-4-dihydroxy-2-butanone4-phosphate  (cytosol)
   Genes: MOVS_RS03085 and MOVS_RS10685
   KEGG R07281

2. 5-amino-6-(D-ribitylamino)uracil butanedionetransferase (rxn03080_c0), EC 2.5.1.78
   4--1-D-Ribitylamino-5-aminouracil + 3-4-dihydroxy-2-butanone4-phosphate ⇌ 2 H2O + Phosphate + H+ + 6-7-Dimethyl-8--1-D-ribityllumazine  (cytosol)
   Genes: MOVS_RS00855
   KEGG R04457

3. 6,7-Dimethyl-8-(1-D-ribityl)lumazine:6,7-dimethyl-8-(1-D-ribityl)lumazine 2,3-butanediyltransferase (rxn00048_c0), EC 2.5.1.9
   H+ + 2 6-7-Dimethyl-8--1-D-ribityllumazine → Riboflavin + 4--1-D-Ribitylamino-5-aminouracil  (cytosol)
   Genes: MOVS_RS10720
   KEGG R00066

4. ATP:riboflavin 5'-phosphotransferase (rxn00392_c0), EC 2.7.1.26
   ATP + Riboflavin ⇌ ADP + FMN + H+  (cytosol)
   Genes: MOVS_RS07440
   KEGG R00549

5. ATP:FMN adenylyltransferase (rxn00122_c0), EC 2.7.7.2
   ATP + FMN → PPi + FAD  (cytosol)
   Genes: MOVS_RS07440
   KEGG R00161

6. GTP 7,8-8,9-dihydrolase (diphosphate-forming) (rxn00300_c0), EC 3.5.4.25
   3 H2O + GTP → PPi + Formate + 3 H+ + 2,5-Diamino-6-(5'-phosphoribosylamino)-4-pyrimidineone  (cytosol)
   Genes: MOVS_RS03085 and MOVS_RS10685
   KEGG R00425

7. 2,5-Diamino-6-hydroxy-4-(5-phosphoribosylamino)-pyrimidine 2-aminohydrolase (rxn02475_c0), EC 3.5.4.26
   H2O + H+ + 2,5-Diamino-6-(5'-phosphoribosylamino)-4-pyrimidineone → NH3 + 5-Amino-6--5-phosphoribosylaminouracil  (cytosol)
   Genes: MOVS_RS10725
   KEGG R03459

8. 5-amino-6-(5-phosphoribitylamino)uracil:NADP+ 1'-oxidoreductase (rxn02474_c0), EC 1.1.1.193
   NADP + 5-Amino-6--5-phosphoribitylaminouracil ⇌ NADPH + H+ + 5-Amino-6--5-phosphoribosylaminouracil  (cytosol)
   Genes: MOVS_RS10725
   KEGG R03458

9. pyrimidine phosphatase (rxn05039_c0), EC 3.1.3.-, 3.1.3.104
   H2O + 5-Amino-6--5-phosphoribitylaminouracil → Phosphate + 4--1-D-Ribitylamino-5-aminouracil  (cytosol)
   KEGG R07280

Genes: MOVS_RS03085, MOVS_RS10685, MOVS_RS07440, MOVS_RS00855, MOVS_RS10720, MOVS_RS10725